One subsystem of Nostoc-punctiforme (paromita98/RECONSTRUCTION-OF-GENOME-SCALE-METABOLIC-MODEL), a genome-scale metabolic model of Nostoc punctiforme: 12 reactions and 2 genes.

1. L-Tryptophan:2-oxoglutarate aminotransferase, EC 2.6.1.1, 2.6.1.57, 2.6.1.27
   2-Oxoglutarate + L-Tryptophan <-> L-Glutamate + Indolepyruvate  (cytosol)
   Genes: NC_010628_1_241149_239992

2. 5-Hydroxy-L-tryptophan:2-oxoglutarate aminotransferase, EC 2.6.1.1, 2.6.1.57, 2.6.1.27
   2-Oxoglutarate + 5-Hydroxy-L-tryptophan <-> L-Glutamate + 5-Hydroxyindolepyruvate  (cytosol)
   Genes: NC_010628_1_241149_239992

3. Indolelactate:NAD+ oxidoreductase, EC 1.1.1.110, 1.1.1.222
   NAD + Indolelactate <-> H+ + NADH + Indolepyruvate  (cytosol)
   Genes: NC_010628_1_3142338_3143318

4. Phenyllactate:NAD+ oxidoreductase, EC 1.1.1.110, 1.1.1.222
   NAD + PLCT <-> H+ + NADH + Phenylpyruvate  (cytosol)
   Genes: NC_010628_1_3142338_3143318

5. Phenyllactate:NADP+ oxidoreductase, EC 1.1.1.110, 1.1.1.222
   NADP + PLCT <-> H+ + NADPH + Phenylpyruvate  (cytosol)
   Genes: NC_010628_1_3142338_3143318

6. 4-hydroxyphenyllactate:NAD+ oxidoreductase, EC 1.1.1.110, 1.1.1.222
   NAD + HPL <-> H+ + NADH + p-hydroxyphenylpyruvate  (cytosol)
   Genes: NC_010628_1_3142338_3143318

7. (R)-3-(4-hydroxyphenyl)lactate:NAD+ 2-oxidoreductase, EC 1.1.1.110, 1.1.1.222
   NAD + (R)-3-(4-Hydroxyphenyl)lactate <-> H+ + NADH + p-hydroxyphenylpyruvate  (cytosol)
   Genes: NC_010628_1_3142338_3143318

8. 4-Hydroxyphenyllactate:NADP+ oxidoreductase, EC 1.1.1.110, 1.1.1.222
   NADP + HPL <-> H+ + NADPH + p-hydroxyphenylpyruvate  (cytosol)
   Genes: NC_010628_1_3142338_3143318

9. (R)-3-(4-hydroxyphenyl)lactate:NADP+ 2-oxidoreductase, EC 1.1.1.110, 1.1.1.222
   NADP + (R)-3-(4-Hydroxyphenyl)lactate <-> H+ + NADPH + p-hydroxyphenylpyruvate  (cytosol)
   Genes: NC_010628_1_3142338_3143318

10. (E)-cinnamoyl-CoA:(R)-phenyllactate CoA-transferase, EC 2.8.3.17
   H+ + PLCT + Cinnamoyl-CoA -> (E)-Cinnamate + (R)-Phenyllactyl-CoA  (cytosol)

11. 3-(aryl)acryloyl-CoA:(R)-3-(aryl)lactate CoA-transferase, EC 2.8.3.17
   Indolelactate + (E)-3-(indol-3-yl)acryloyl-CoA <-> (R)-3-(indol-3-yl)lactoyl-CoA + (2E)-3-(1H-indol-3-yl)prop-2-enoate  (cytosol)

12. 3-(aryl)acryloyl-CoA:(R)-3-(aryl)lactate CoA-transferase, EC 2.8.3.17
   4-Coumaroyl-CoA + (R)-3-(4-Hydroxyphenyl)lactate <-> 4-Coumarate + (2R)-2-hydroxy-3-(4-hydroxyphenyl)propanoyl-CoA  (cytosol)

Genes: NC_010628_1_241149_239992, NC_010628_1_3142338_3143318

Subsystem: PWY-8017-2